Pyrimidine metabolism in an organism or community that the file does not name
Subsystem of CS_bin_20_pep (JianfengLiu1/Biohydrogen_GEMs_iMeta), a genome-scale metabolic model of an organism or community that the file does not name. It holds 5 reactions and 2 genes.
The model file names no subsystems; reactions are grouped by the subsystem or pathway that their identifiers have in BiGG, VMH, KEGG or MetaCyc, so a group may be only a fragment of its pathway.

1. DCMP deaminase (DCMPDA), EC 3.5.4.12
   DCMP + H2O + H+ -> DUMP + Ammonium  (cytosol)
   Genes: CS_bin_20_GM001768

2. Thymidylate synthase (FAD dependent) (TMDS3), EC 2.1.1.148
   DUMP + H+ + 5,10-Methylenetetrahydrofolate + NADPH -> DTMP + NADP+ + 5,6,7,8-Tetrahydrofolate  (cytosol)

3. Dihydropyrimidinase (DHPD), EC 3.5.2.2
   5,6-dihydrouracil + H2O -> N-Carbamoyl-beta-alanine + H+  (cytosol)

4. Beta-ureidopropionase (BUPN), EC 3.5.1.6
   N-Carbamoyl-beta-alanine + H2O + 2 H+ -> Beta-Alanine + CO2 + Ammonium  (cytosol)
   Genes: CS_bin_20_GM001998

5. Pyrimidine-nucleoside phosphorylase (cytosine) (PYNP1), EC 2.4.2.2
   Cytosine + Alpha-D-Ribose 1-phosphate <-> Cytidine + Phosphate  (cytosol)